Fructose and mannose metabolism in Klebsiella pneumoniae subsp pneumoniae KPNIH23
Subsystem of AGORA2 Klebsiella pneumoniae subsp pneumoniae KPNIH23, a genome-scale metabolic model of Klebsiella pneumoniae subsp pneumoniae KPNIH23, version 2.01. It holds 28 reactions and 63 genes.
Reactions are grouped by the subsystem they have in other AGORA2 strains.

1. ATP:D-allose 6-phosphotransferase
   D-Allose + ATP ⇌ ADP + D-Allose 6-phosphate + H+  (cytoplasm)
   Genes: WP_004150816.1

2. alpha-D-mannosyl-3-phosphoglycerate phosphohydrolase
   2-(alpha-D-Mannosyl)-3-phosphoglycerate + H2O ⇌ H+ + 2(alpha-D-Mannosyl)-D-glycerate + phosphate  (cytoplasm)
   Genes: WP_002895164.1

3. D-Fructose 2-phosphate phosphatase
   beta-D-Fructose 2-phosphate + H2O ⇌ D-Fructose + H+ + phosphate  (cytoplasm)
   Genes: WP_002911505.1

4. Hexokinase (D-Fructose:ATP), EC 2.7.1.1, 2.7.1.4
   ATP + D-Fructose → ADP + D-Fructose 6-phosphate + H+  (cytoplasm)

5. ADP:D-fructose-6-phosphate 1-phosphotransferase
   ADP + D-Fructose 6-phosphate ⇌ AMP + D-Fructose 1,6-bisphosphate + H+  (cytoplasm)
   Genes: KPNIH23_RS23825 or WP_002886941.1 or WP_004153884.1 or KPNIH23_RS12905 or KPNIH23_RS20960 or KPNIH23_RS05295 or WP_002882537.1

6. mannitol-1-phosphate 5-dehydrogenase, EC 1.1.1.17
   D-Mannitol 1-phosphate + NAD+ ⇌ D-Fructose 6-phosphate + H+ + NADH  (cytoplasm)
   Genes: WP_004152045.1 or KPNIH23_RS19920 or KPNIH23_RS19920 or WP_004152045.1

7. Mannose-6-Phosphate Isomerase, EC 5.3.1.8
   D-Mannose 6-phosphate ⇌ D-Fructose 6-phosphate  (cytoplasm)
   Genes: KPNIH23_RS14585 or WP_002903312.1 or KPNIH23_RS24505

8. sorbitol-6-phosphate dehydrogenase, EC 1.1.1.140
   NAD+ + D-Sorbitol 6-phosphate ⇌ D-Fructose 6-phosphate + H+ + NADH  (cytoplasm)
   Genes: WP_002884614.1 or KPNIH23_RS18470 or KPNIH23_RS11915 or WP_002884614.1 or KPNIH23_RS11915 or KPNIH23_RS18470

9. Ketohexokinase, EC 2.7.1.3
   ATP + D-Fructose → ADP + D-Fructose 1-phosphate + H+  (cytoplasm)
   Genes: KPNIH23_RS01420

10. D-Fructose 1-Phosphate D-Glyceraldehyde-3-Phosphate-Lyase, EC 4.1.2.13
   D-Fructose 1-phosphate ⇌ Dihydroxyacetone phosphate + D-Glyceraldehyde  (cytoplasm)
   Genes: KPNIH23_RS23830 or KPNIH23_RS13000

11. L-fuculose 1-phosphate aldolase, EC 4.1.2.17
   L-Fuculose 1-phosphate ⇌ Dihydroxyacetone phosphate + (S)-lactaldehyde  (cytoplasm)
   Genes: KPNIH23_RS26060 or KPNIH23_RS23565

12. Rhamnulose-1-phosphate aldolase, EC 4.1.2.19
   L-Rhamnulose 1-phosphate ⇌ Dihydroxyacetone phosphate + (S)-lactaldehyde  (cytoplasm)
   Genes: WP_002882882.1 or KPNIH23_RS15865

13. Triokinase, EC 2.7.1.28
   ATP + D-Glyceraldehyde → ADP + Glyceraldehyde 3-phosphate + H+  (cytoplasm)
   Genes: KPNIH23_RS25940 or WP_002915222.1 or WP_002904836.1 or KPNIH23_RS24330

14. D-mannitol dehydrogenase, EC 1.1.1.67, 1.1.1.11
   D-Mannitol + NAD+ ⇌ D-Fructose + H+ + NADH  (cytoplasm)
   Genes: WP_002912678.1 or KPNIH23_RS17725

15. xylose isomerase, EC 5.3.1.5
   D-glucose ⇌ D-Fructose  (cytoplasm)
   Genes: KPNIH23_RS19845 or KPNIH23_RS03460 or WP_002923185.1 or WP_002922139.1 or WP_002914200.1 or WP_002884631.1 or KPNIH23_RS18500

16. ATP:erythritol 4-phosphotransferase
   ATP + Erythritol ⇌ ADP + D-Erythritol 4-phosphate  (cytoplasm)
   Genes: WP_002922944.1 or KPNIH23_RS15745

17. Fructose-2, 6-Bisphosphate 2-Phosphatase, EC 3.1.3.46
   beta-D-fructofuranose 2,6-bisphosphate(4-) + H2O → D-Fructose 6-phosphate + phosphate  (cytoplasm)
   Genes: KPNIH23_RS06820 or KPNIH23_RS15990

18. L-fucose isomerase, EC 5.3.1.25
   L-fucose ⇌ L-fuculose  (cytoplasm)
   Genes: KPNIH23_RS26070 or WP_002915510.1

19. L-fuculokinase, EC 2.7.1.51
   ATP + L-fuculose → ADP + L-Fuculose 1-phosphate + H+  (cytoplasm)
   Genes: KPNIH23_RS26075 or WP_004151082.1

20. Fucokinase, EC 2.7.1.52
   ATP + L-fucose → ADP + L-Fucose 1-phosphate + H+  (cytoplasm)
   Genes: KPNIH23_RS27090 or WP_002917970.1 or WP_002912941.1

21. Hexokinase (D-Mannose:ATP), EC 2.7.1.1, 2.7.1.7
   ATP + D-Mannose → ADP + H+ + D-Mannose 6-phosphate  (cytoplasm)

22. Alpha-galactosidase (EC 3.2.1.22)
   H2O + mannotriose (beta-1,4) ⇌ D-Galactose + Melibiose  (cytoplasm)
   Genes: KPNIH23_RS12710 or WP_004151861.1 or KPNIH23_RS17535

23. L-rhamnose isomerase, EC 5.3.1.14
   L-Rhamnose ⇌ L-Rhamnulose  (cytoplasm)
   Genes: WP_004150375.1 or KPNIH23_RS15870 or WP_004150375.1 or KPNIH23_RS15870

24. rhamnulokinase, EC 2.7.1.5
   ATP + L-Rhamnulose → ADP + H+ + L-Rhamnulose 1-phosphate  (cytoplasm)
   Genes: KPNIH23_RS15875 or WP_002882885.1

25. D-Sorbitol Dehydrogenase (D-Fructose Producing), EC 1.1.1.14, 1.1.1.15
   NAD+ + D-glucitol → D-Fructose + H+ + NADH  (cytoplasm)

26. D-Sorbitol oxidoreductase
   NADP+ + D-glucitol ⇌ H+ + NADPH + L-Sorbose  (cytoplasm)

27. salicylaldehyde:NAD+ oxidoreductase
   H2O + NAD+ + Salicylaldehyde ⇌ 2 H+ + NADH + Salicylic acid, o-Hydroxybenzoic acid  (cytoplasm)
   Genes: WP_002905425.1 or KPNIH23_RS04980 or KPNIH23_RS25660 or WP_004172715.1 or WP_002913227.1

28. L-sorbose 1-phosphate reductase, EC 1.1.1.-
   NADPH + L-Sorbose 1-phosphate ⇌ NADP+ + D-Sorbitol 6-phosphate  (cytoplasm)
   Genes: WP_002884587.1 or KPNIH23_RS18445

Genes: WP_004150816.1, KPNIH23_RS23825, WP_002886941.1, WP_004153884.1, KPNIH23_RS12905, KPNIH23_RS20960, KPNIH23_RS05295, WP_002882537.1, WP_002895164.1, WP_002911505.1, WP_002922944.1, KPNIH23_RS15745, KPNIH23_RS23830, KPNIH23_RS13000, KPNIH23_RS06820, KPNIH23_RS15990, KPNIH23_RS26070, WP_002915510.1, KPNIH23_RS26075, WP_004151082.1, KPNIH23_RS26060, KPNIH23_RS23565, KPNIH23_RS27090, WP_002917970.1, WP_002912941.1, KPNIH23_RS01420, WP_004152045.1, KPNIH23_RS19920, KPNIH23_RS14585, WP_002903312.1, KPNIH23_RS24505, KPNIH23_RS12710, WP_004151861.1, KPNIH23_RS17535, WP_002912678.1, KPNIH23_RS17725, WP_004150375.1, KPNIH23_RS15870, KPNIH23_RS15875, WP_002882885.1, WP_002882882.1, KPNIH23_RS15865, WP_002884614.1, KPNIH23_RS18470, KPNIH23_RS11915, WP_002905425.1, KPNIH23_RS04980, KPNIH23_RS25660, WP_004172715.1, WP_002913227.1, WP_002884587.1, KPNIH23_RS18445, KPNIH23_RS25940, WP_002915222.1, WP_002904836.1, KPNIH23_RS24330, KPNIH23_RS19845, KPNIH23_RS03460, WP_002923185.1, WP_002922139.1, WP_002914200.1, WP_002884631.1, KPNIH23_RS18500